mcadre_results (LewisLabUCSD/iCHO3K): Fatty Acid Metabolism
Organism: Homo sapiens
9 reactions and 7 genes.

1. acyl-CoA oxidase (hexadecanoyl-CoA), peroxisomal (ACOAO7p)
   O2 + Palmitoyl-CoA (n-C16:0CoA) -> Hydrogen peroxide + trans-Hexadec-2-enoyl-CoA  (peroxisome)
   Genes: (ACOX1) or (ACOX1)

2. carnitine O-aceyltransferase, mitochondrial (CSNATm), EC 2.3.1.7
   O-Acetylcarnitine + CoA <-> Acetyl-CoA + L-Carnitine  (mitochondrion)
   Genes: CRAT

3. Acetyl-Coa carboxylase, beta isoform (ACCOACm)
   Acetyl-CoA + ATP + Bicarbonate -> ADP + H+ + Malonyl-CoA + Phosphate  (mitochondrion)
   Genes: ACACB

4. Malonyl-CoA Decarboxylase, mitochondrial (MCDm), EC 4.1.1.9
   H+ + Malonyl-CoA -> Acetyl-CoA + CO2  (mitochondrion)
   Genes: MLYCD

5. carnitine O-acetyltransferase, reverse direction, peroxisomal (CSNATp), EC 2.3.1.7
   Acetyl-CoA + L-Carnitine <-> O-Acetylcarnitine + CoA  (peroxisome)
   Genes: CRAT

6. Lecithin-cholesterol acyltransferase (LCAT1e)
   Cholesterol + Phosphatidylcholine (homo sapiens) -> lysophosphatidylcholine (homo sapiens) + cholesterol ester (from FULLR2)  (extracellular space)
   Genes: LCAT

7. peroxisomal acyl-CoA thioesterase (PTE3x)
   H2O + pristanoyl coa -> CoA + H+ + pristanic acid  (peroxisome)
   Genes: ACOT2

8. acetyl-CoA carboxylase (ACCOAC), EC 6.4.1.2
   Acetyl-CoA + ATP + Bicarbonate -> ADP + H+ + Malonyl-CoA + Phosphate  (cytosol)
   Genes: (ACACA and ACACB) or (ACACA) or (ACACB and ACACA) or (ACACB and ACACA) or (ACACA) or (ACACA and ACACB) or (ACACA) or (ACACA) or (ACACA and ACACB) or (ACACA)

9. Malonyl-CoA Decarboxylase cytoplasmic (MCD), EC 4.1.1.9
   H+ + Malonyl-CoA -> Acetyl-CoA + CO2  (cytosol)
   Genes: MLYCD

Genes: ACACA, ACACB, ACOX1, CRAT, LCAT, MLYCD, ACOT2